Urea cycle in Streptococcus agalactiae BSU174
Subsystem of AGORA2 Streptococcus agalactiae BSU174, a genome-scale metabolic model of Streptococcus agalactiae BSU174, version 2.01. It holds 5 reactions and 6 genes.

- L-Glutamate 5-semialdehyde => 1-Pyrroline-5-carboxylate + H2O + H+ in the cytosol. L-Glutamate 5-Semialdehyde Dehydratase (Spontaneous), no gene assigned.
- L-arginine + Glycine <=> guanidinoacetic acid + Ornithine in the cytosol. Glycine Amidinotransferase, Cytosolic (EC 2.1.4.1), encoded by SAG0107_RS113710 or SAG0107_RS113350 or SAG0107_RS112360 or fsa [WP_000873297.1].
- Carbamoyl phosphate + Ornithine <=> L-citrulline + H+ + phosphate in the cytosol. ornithine carbamoyltransferase (EC 2.1.3.3), encoded by 1105234.3.213_21.peg or 1105234.3.419_21.peg.
- H+ + Ornithine => CO2 + Putrescine in the cytosol. Ornithine Decarboxylase (EC 4.1.1.17), no gene assigned.
- S-Adenosylmethioninamine + Putrescine => 5-Methylthioadenosine + H+ + Spermidine in the cytosol. Spermidine Synthase (EC 2.5.1.16), no gene assigned.